ecModel_batch (SysBioChalmers/EnzymeConstrained_humanModels): Beta oxidation of phytanic acid (peroxisomal)
Organism: Homo sapiens
40 reactions and 19 genes.

- AMP [peroxisome] + phytanoyl-CoA [peroxisome] + PPi [peroxisome] + 0.00023148 prot_O14975 [extracellular] -> ATP [peroxisome] + CoA [peroxisome] + phytanic acid [peroxisome]. (No1), encoded by SLC27A2.
- ATP [peroxisome] + CoA [peroxisome] + phytanic acid [peroxisome] + 0.0095785 prot_O14975 [extracellular] -> AMP [peroxisome] + phytanoyl-CoA [peroxisome] + PPi [peroxisome]. (reversible) (No1), encoded by SLC27A2.
- AKG [peroxisome] + O2 [peroxisome] + phytanoyl-CoA [peroxisome] + 9.8666 prot_O14832 [extracellular] -> 2-hydroxyphytanoyl-CoA [peroxisome] + CO2 [peroxisome] + succinate [peroxisome]. (No1), encoded by PHYH.
- 2-hydroxyphytanoyl-CoA [peroxisome] + 2.0576e-06 prot_Q9UJ83 [extracellular] -> 2(S)-pristanal [peroxisome] + formyl-CoA [peroxisome]. (No1), encoded by HACL1.
- 2(S)-pristanal [peroxisome] + H2O [peroxisome] + NAD+ [peroxisome] + 9.8666 prot_O14832 [extracellular] -> (2R,6S,10S)-pristanate [peroxisome] + 2 H+ [peroxisome] + NADH [peroxisome]. (No1), encoded by PHYH.
- (2R,6S,10S)-pristanate + ATP + CoA -> pmet_HMR_3489 in the peroxisome. (arm), encoded by ACSL4 or ACOT2 or ACSL3 or ACSL1 or ACOT4 or ACSL5.
- 0.0095785 prot_O60488 [extracellular] + pmet_HMR_3489 [peroxisome] -> (2S)-pristanoyl-CoA [peroxisome] + AMP [peroxisome] + PPi [peroxisome]. (No1), encoded by ACSL4.
- (2S)-pristanoyl-CoA + O2 -> pmet_HMR_3498 in the peroxisome. (arm), encoded by ACOX3 or ACOX1.
- 12.8601 prot_O15254 [extracellular] + pmet_HMR_3498 [peroxisome] -> H2O2 [peroxisome] + trans-2,3-dehydropristanoyl-CoA [peroxisome]. (No1), encoded by ACOX3.
- H2O [peroxisome] + trans-2,3-dehydropristanoyl-CoA [peroxisome] + 1.5288e-07 prot_P40939 [extracellular] + 1.5288e-07 prot_Q08426 [extracellular] + 1.5288e-07 prot_O75521 [extracellular] + 1.5288e-07 prot_P42126 [extracellular] -> 3-hydroxypristanoyl-CoA [peroxisome]. (No1), encoded by HADHA and EHHADH and ECI1 and ECI2.
- 3-hydroxypristanoyl-CoA [peroxisome] + NAD+ [peroxisome] + 1.5288e-07 prot_Q08426 [extracellular] + 1.5288e-07 prot_P09110 [extracellular] + 1.5288e-07 prot_P51659 [extracellular] -> 3-ketopristanoyl-CoA [peroxisome] + H+ [peroxisome] + NADH [peroxisome]. (No1), encoded by ACAA1 and EHHADH and HSD17B4.
- 3-ketopristanoyl-CoA [peroxisome] + CoA [peroxisome] + 1.8769e-05 prot_P09110 [extracellular] + 1.8769e-05 prot_Q9ULV0 [extracellular] -> 4,8,12-trimethyltridecanoyl-CoA [peroxisome] + propanoyl-CoA [peroxisome]. (No1), encoded by ACAA1 and MYO5B.
- 4,8,12-trimethyltridecanoyl-CoA + O2 -> pmet_HMR_3506 in the peroxisome. (arm), encoded by ACOX3 or ACOX1.
- 12.8601 prot_O15254 [extracellular] + pmet_HMR_3506 [peroxisome] -> (4R,8R,12R)-trimethyl-(2E)-tridecenoyl-CoA [peroxisome] + H2O2 [peroxisome]. (No1), encoded by ACOX3.
- (4R,8R,12R)-trimethyl-(2E)-tridecenoyl-CoA [peroxisome] + H2O [peroxisome] + 1.5288e-07 prot_P40939 [extracellular] + 1.5288e-07 prot_Q08426 [extracellular] + 1.5288e-07 prot_O75521 [extracellular] + 1.5288e-07 prot_P42126 [extracellular] -> 3(R)-hydroxy-(4R,8R,12R)-trimethyl-tridecanoyl-CoA [peroxisome]. (No1), encoded by HADHA and EHHADH and ECI1 and ECI2.
- 3(R)-hydroxy-(4R,8R,12R)-trimethyl-tridecanoyl-CoA [peroxisome] + NAD+ [peroxisome] + 1.5288e-07 prot_Q08426 [extracellular] + 1.5288e-07 prot_P09110 [extracellular] + 1.5288e-07 prot_P51659 [extracellular] -> 3-oxo-(4R,8R,12R)-trimethyl-tridecanoyl-CoA [peroxisome] + H+ [peroxisome] + NADH [peroxisome]. (No1), encoded by ACAA1 and EHHADH and HSD17B4.
- 3-oxo-(4R,8R,12R)-trimethyl-tridecanoyl-CoA [peroxisome] + CoA [peroxisome] + 1.8769e-05 prot_P09110 [extracellular] + 1.8769e-05 prot_Q9ULV0 [extracellular] -> (2R,6R,10R)-trimethyl-hendecanoyl-CoA [peroxisome] + acetyl-CoA [peroxisome]. (No1), encoded by ACAA1 and MYO5B.
- (2R,6R,10R)-trimethyl-hendecanoyl-CoA [peroxisome] + 4.5612e-06 prot_Q9UHK6 [extracellular] -> (2S,6R,10R)-trimethyl-hendecanoyl-CoA [peroxisome]. (No1), encoded by AMACR.
- (2S,6R,10R)-trimethyl-hendecanoyl-CoA + O2 -> pmet_HMR_3512 in the peroxisome. (arm), encoded by ACOX3 or ACOX1.
- 12.8601 prot_O15254 [extracellular] + pmet_HMR_3512 [peroxisome] -> (2S,6R,10R)-trimethyl-(2E)-hendecenoyl-CoA [peroxisome] + H2O2 [peroxisome]. (No1), encoded by ACOX3.
- (2S,6R,10R)-trimethyl-(2E)-hendecenoyl-CoA [peroxisome] + H2O [peroxisome] + 1.5288e-07 prot_P40939 [extracellular] + 1.5288e-07 prot_Q08426 [extracellular] + 1.5288e-07 prot_O75521 [extracellular] + 1.5288e-07 prot_P42126 [extracellular] -> 3(R)-hydroxy-(2S,6R,10)-trimethyl-hendecanoyl-CoA [peroxisome]. (No1), encoded by HADHA and EHHADH and ECI1 and ECI2.
- 3(R)-hydroxy-(2S,6R,10)-trimethyl-hendecanoyl-CoA [peroxisome] + NAD+ [peroxisome] + 1.5288e-07 prot_Q08426 [extracellular] + 1.5288e-07 prot_P09110 [extracellular] + 1.5288e-07 prot_P51659 [extracellular] -> 3-oxo-(2S,6R,10R)-trimethyl-hendecanoyl-CoA [peroxisome] + H+ [peroxisome] + NADH [peroxisome]. (No1), encoded by ACAA1 and EHHADH and HSD17B4.
- 3-oxo-(2S,6R,10R)-trimethyl-hendecanoyl-CoA [peroxisome] + CoA [peroxisome] + 1.8769e-05 prot_P09110 [extracellular] + 1.8769e-05 prot_Q9ULV0 [extracellular] -> 4(R),8-dimethyl-nonanoyl-CoA [peroxisome] + propanoyl-CoA [peroxisome]. (No1), encoded by ACAA1 and MYO5B.
- 12.8601 prot_Q15067 [extracellular] + pmet_HMR_3512 [peroxisome] -> (2S,6R,10R)-trimethyl-(2E)-hendecenoyl-CoA [peroxisome] + H2O2 [peroxisome]. (No2), encoded by ACOX1.
- 12.8601 prot_Q15067 [extracellular] + pmet_HMR_3506 [peroxisome] -> (4R,8R,12R)-trimethyl-(2E)-tridecenoyl-CoA [peroxisome] + H2O2 [peroxisome]. (No2), encoded by ACOX1.
- 12.8601 prot_Q15067 [extracellular] + pmet_HMR_3498 [peroxisome] -> H2O2 [peroxisome] + trans-2,3-dehydropristanoyl-CoA [peroxisome]. (No2), encoded by ACOX1.
- (2S)-pristanoyl-CoA + AMP + PPi -> pmet_HMR_3489_REV in the peroxisome. (reversible) (arm), encoded by ACSL4 or ACOT2 or ACSL3 or ACSL1 or ACOT4 or ACSL5.
- 0.00023148 prot_O60488 [extracellular] + pmet_HMR_3489_REV [peroxisome] -> (2R,6S,10S)-pristanate [peroxisome] + ATP [peroxisome] + CoA [peroxisome]. (reversible) (No1), encoded by ACSL4.
- 8.4175e-07 prot_P49753 [extracellular] + pmet_HMR_3489_REV [peroxisome] -> (2R,6S,10S)-pristanate [peroxisome] + ATP [peroxisome] + CoA [peroxisome]. (reversible) (No2), encoded by ACOT2.
- 0.00023148 prot_O95573 [extracellular] + pmet_HMR_3489_REV [peroxisome] -> (2R,6S,10S)-pristanate [peroxisome] + ATP [peroxisome] + CoA [peroxisome]. (reversible) (No3), encoded by ACSL3.
- 0.00023148 prot_P33121 [extracellular] + pmet_HMR_3489_REV [peroxisome] -> (2R,6S,10S)-pristanate [peroxisome] + ATP [peroxisome] + CoA [peroxisome]. (reversible) (No4), encoded by ACSL1.
- 8.4175e-07 prot_Q8N9L9 [extracellular] + pmet_HMR_3489_REV [peroxisome] -> (2R,6S,10S)-pristanate [peroxisome] + ATP [peroxisome] + CoA [peroxisome]. (reversible) (No5), encoded by ACOT4.
- 0.00023148 prot_Q9ULC5 [extracellular] + pmet_HMR_3489_REV [peroxisome] -> (2R,6S,10S)-pristanate [peroxisome] + ATP [peroxisome] + CoA [peroxisome]. (reversible) (No6), encoded by ACSL5.
- (2S)-pristanoyl-CoA [peroxisome] + 4.5612e-06 prot_Q9UHK6 [extracellular] -> (2R)-pristanoyl-CoA [peroxisome]. (reversible) (No1), encoded by AMACR.
- (2R)-pristanoyl-CoA [peroxisome] + 4.5612e-06 prot_Q9UHK6 [extracellular] -> (2S)-pristanoyl-CoA [peroxisome]. (No1), encoded by AMACR.
- 8.4175e-07 prot_P49753 [extracellular] + pmet_HMR_3489 [peroxisome] -> (2S)-pristanoyl-CoA [peroxisome] + AMP [peroxisome] + PPi [peroxisome]. (No2), encoded by ACOT2.
- 0.0095785 prot_O95573 [extracellular] + pmet_HMR_3489 [peroxisome] -> (2S)-pristanoyl-CoA [peroxisome] + AMP [peroxisome] + PPi [peroxisome]. (No3), encoded by ACSL3.
- 0.0095785 prot_P33121 [extracellular] + pmet_HMR_3489 [peroxisome] -> (2S)-pristanoyl-CoA [peroxisome] + AMP [peroxisome] + PPi [peroxisome]. (No4), encoded by ACSL1.
- 8.4175e-07 prot_Q8N9L9 [extracellular] + pmet_HMR_3489 [peroxisome] -> (2S)-pristanoyl-CoA [peroxisome] + AMP [peroxisome] + PPi [peroxisome]. (No5), encoded by ACOT4.
- 0.0095785 prot_Q9ULC5 [extracellular] + pmet_HMR_3489 [peroxisome] -> (2S)-pristanoyl-CoA [peroxisome] + AMP [peroxisome] + PPi [peroxisome]. (No6), encoded by ACSL5.

Genes: SLC27A2, PHYH, HACL1, ACSL4, ACOT2, ACSL3, ACSL1, ACOT4, ACSL5, AMACR, ACOX3, ACOX1, HADHA, EHHADH, ECI1, ECI2, ACAA1, HSD17B4, MYO5B